856.21 (emmamglass/PATHGENN): Vitamin B6 metabolism
Organism: Fusobacterium varium
10 reactions and 4 genes.
The model file names no subsystems; reactions are grouped by the subsystem or pathway that their identifiers have in BiGG, VMH, KEGG or MetaCyc, so a group may be only a fragment of its pathway.
Gene identifiers with a prefix, such as fva:FV113G1_09930, appear to be sequence matches in KEGG and can belong to other species.

reaction | equation | compartment | EC | gene rule | PMID
rxn38692_c: 2.7.1.35 (Plastidal) | Pyridoxol + ATP ⇌ Pyridoxine phosphate + ADP + H+ | cytosol | 2.7.1.-, 2.7.1.35 | fva:FV113G1_09930 | -
rxn38693_c: 1.4.3.5 (Plastidal) | O2 + Pyridoxine phosphate → Pyridoxal phosphate + H2O2 | cytosol | 1.4.3.5 | geb:GM18_3286 | -
rxn38691_c: Rxnbwi-11.D | Pyridoxal + ATP ⇌ ADP + Pyridoxal phosphate + H+ | cytosol | 2.7.1.35 | fva:FV113G1_09930 | -
rxn38694_c: 2.7.1.35 (Plastidal) | PM + ATP ⇌ ADP + H+ + Pyridoxamine phosphate | cytosol | 2.7.1.35 | fva:FV113G1_09930 | -
rxn31960_c: 1.4.3.5 (Plastidal) | H2O + O2 + Pyridoxamine phosphate → NH3 + Pyridoxal phosphate + H2O2 | cytosol | 1.4.3.5 | geb:GM18_3286 | -
rxn03951_c: NAD-dependent threonine 4-phosphate dehydrogenase | 4-(Phosphonooxy)-threonine + NAD ⇌ 2-Amino-3-oxo-4-phosphonooxybutyrate + NADH + H+ | cytosol | 1.1.1.262 | rhk:Kim5_PC00514 | -
rxn05116_c: rxn05116 | H+ + 2-Amino-3-oxo-4-phosphonooxybutyrate → 3-Amino-2-oxopropyl phosphate + CO2 | cytosol | - | rhk:Kim5_PC00514 | -
rxn01252_c: Pyridoxine:oxygen oxidoreductase (deaminating) | O2 + Pyridoxol → H2O2 + Pyridoxal | cytosol | 1.1.3.12, 1.4.3.5 | geb:GM18_3286 | -
rxn01251_c: Pyridoxamine:oxygen oxidoreductase (deaminating) | PM + H2O + O2 → NH3 + H2O2 + Pyridoxal | cytosol | 1.4.3.5 | geb:GM18_3286 | -
rxn03446_c: O-Phospho-4-hydroxy-L-threonine phospho-lyase (adding water) | H2O + 4-(Phosphonooxy)-threonine → 4-Hydroxy-L-threonine + Phosphate | cytosol | 4.2.3.1 | fva:FV113G1_16220 | -